Sterol Biosynthesis in Staphylococcus aureus subsp. aureus N315
Subsystem of Staphylococcus aureus subsp. aureus N315 (4less/SysBioProject), a genome-scale metabolic model of Staphylococcus aureus subsp. aureus N315. It holds 14 reactions and 12 genes.

- 2 Reduced glutathione + Hydrogen peroxide ⇌ Oxidized glutathione + 2 H2O in the cytosol. Glutathione peridoxase (EC 1.11.1.9), encoded by SA_RS13830 or SA_RS06470.
- 2 H+ + Hydroxymethylglutaryl CoA + 2 NADPH → CoA + R Mevalonate + 2 NADP+ in the cytosol. Hydroxymethylglutaryl CoA reductase (ir), encoded by SA_RS13370.
- ATP + R Mevalonate → R 5 Phosphomevalonate + ADP + H+ in the cytosol. Mevalonate kinase  atp (EC 2.7.1.36), encoded by SA_RS03165.
- R 5 Phosphomevalonate + ATP → R 5 Diphosphomevalonate + ADP in the cytosol. Phosphomevalonate kinase (EC 2.7.4.2), encoded by SA_RS03175.
- R 5 Diphosphomevalonate + ATP → ADP + CO2 + Isopentenyl diphosphate + Phosphate in the cytosol. Diphosphomevalonate decarboxylase (EC 4.1.1.33), encoded by SA_RS03170.
- Dimethylallyl diphosphate + Isopentenyl diphosphate → Geranyl diphosphate + Diphosphate in the cytosol. Dimethylallyltranstransferase (EC 2.5.1.1), encoded by SA_RS07660.
- Geranyl diphosphate + Isopentenyl diphosphate → Farnesyl diphosphate + Diphosphate in the cytosol. Geranyltranstransferase (EC 2.5.1.10), encoded by SA_RS07660.
- All trans Hexaprenyl diphosphate + Isopentenyl diphosphate → All-trans-Heptaprenyl diphosphate + Diphosphate in the cytosol. Trans-hexaprenyltranstransferase (EC 2.5.1.-), encoded by SA_RS07365.
- Isopentenyl diphosphate ⇌ Dimethylallyl diphosphate in the cytosol. Isopentenyl-diphosphate D-isomerase (EC 5.3.3.2), encoded by SA_RS12270.
- CTP + R Mevalonate → R 5 Phosphomevalonate + CDP + H+ in the cytosol. Mevalonate kinase  ctp (EC 2.7.1.36), encoded by SA_RS03165.
- GTP + R Mevalonate → R 5 Phosphomevalonate + GDP + H+ in the cytosol. Mevalonate kinase  gtp (EC 2.7.1.36), encoded by SA_RS03165.
- R Mevalonate + UTP → R 5 Phosphomevalonate + H+ + UDP in the cytosol. Mevalonate kinase  utp (EC 2.7.1.36), encoded by SA_RS03165.
- 2-C-methyl-D-erythritol 4-phosphate + CTP + H+ → 4-(cytidine 5'-diphospho)-2-C-methyl-D-erythritol + Diphosphate in the cytosol. 2-C-methyl-D-erythritol 4-phosphate cytidylyltransferase (EC 2.7.7.60), encoded by SA_RS01425 or SA_RS01445.
- 4-(cytidine 5'-diphospho)-2-C-methyl-D-erythritol + ATP → 2-phospho-4-(cytidine 5'-diphospho)-2-C-methyl-D-erythritol + ADP + H+ in the cytosol. 4-(cytidine 5'-diphospho)-2-C-methyl-D-erythritol kinase (EC 2.7.1.148), encoded by ipk.

Genes: ipk, SA_RS07660, SA_RS03170, SA_RS13830, SA_RS06470, SA_RS07365, SA_RS13370, SA_RS12270, SA_RS01425, SA_RS01445, SA_RS03165, SA_RS03175